AGORA2 Salmonella enterica subsp enterica serovar Enteritidis str P125109: Phenylalanine metabolism
Organism: Salmonella enterica subsp enterica serovar Enteritidis str P125109
11 reactions and 20 genes.

reaction | equation | compartment | EC | gene rule | PMID
3-deoxy-D-arabino-heptulosonate 7-phosphate synthetase | D-Erythrose 4-phosphate + H2O + Phosphoenolpyruvate => 2-Dehydro-3-deoxy-D-arabino-heptonate 7-phosphate + phosphate | cytosol | 4.1.2.15 | unknown gene and (SEN_RS13485 or SEN_RS03660 or SEN_RS08800) and unknown gene | -
3-dehydroquinate synthase | 2-Dehydro-3-deoxy-D-arabino-heptonate 7-phosphate => 3-Dehydroquinate + phosphate | cytosol | 4.2.3.4 | SEN_RS17235 | -
3-dehydroquinate dehydratase, irreversible | 3-Dehydroquinate => 3-Dehydroshikimate + H2O | cytosol | 4.2.1.10 | SEN_RS08745 | -
shikimate dehydrogenase | 3-Dehydroshikimate + H+ + NADPH <=> NADP+ + Shikimate | cytosol | 1.1.1.25 | SEN_RS16815 or SEN_RS08740 or SEN_RS19065 | -
shikimate kinase | ATP + Shikimate => ADP + H+ + Shikimate 5-phosphate | cytosol | 2.7.1.71 | 550537.3.3523_1.peg or 550537.3.387_3.peg | -
3-phosphoshikimate 1-carboxyvinyltransferase | Phosphoenolpyruvate + Shikimate 5-phosphate <=> 5-O-(1-Carboxyvinyl)-3-phosphoshikimate + phosphate | cytosol | 2.5.1.19 | 550537.3.936_6.peg | -
chorismate synthase | 5-O-(1-Carboxyvinyl)-3-phosphoshikimate => chorismate + phosphate | cytosol | 4.2.3.5 | 550537.3.2515.peg | -
chorismate mutase | chorismate => Prephenate | cytosol | 5.4.99.5 | 550537.3.2754_10_13.peg or 550537.3.2756_10_23.peg | -
L-arogenate:2-oxoglutarate aminotransferase | L-Arogenate + Oxaloacetate <=> L-aspartate + Prephenate | cytosol | 2.6.1.57 | 550537.3.1587_21.peg or 550537.3.2195_20.peg or 550537.3.2818_21.peg or 550537.3.4154_21.peg or 550537.3.4273_16.peg or 550537.3.956_21.peg | -
prephenate dehydratase | H+ + Prephenate => CO2 + H2O + keto-phenylpyruvate | cytosol | 4.2.1.51 | 550537.3.2754_10_13.peg | -
Phenylalanine Transaminase | 2-Oxoglutarate + L-phenylalanine <=> L-glutamate + keto-phenylpyruvate | cytosol | 2.6.1.1, 2.6.1.42, 2.6.1.5, 2.6.1.57, 2.6.1.58, 2.6.1.9 | 550537.3.1587_21.peg or 550537.3.2195_20.peg or 550537.3.2818_21.peg or 550537.3.4154_21.peg or 550537.3.4273_16.peg or 550537.3.956_21.peg | -